One subsystem of 32019.101 (emmamglass/Bacterial_Pathogens_GENRE_Database), a genome-scale metabolic model of Campylobacter fetus subsp. fetus: 26 reactions and 22 genes.
The model file names no subsystems; reactions are grouped by the subsystem or pathway that their identifiers have in BiGG, VMH, KEGG or MetaCyc, so a group may be only a fragment of its pathway.
Identifiers like cff:CFF8240_0338 are KEGG genes, often of other species, which seem to stand in for this genome's matching genes.

1. carboxyspermidine carboxy-lyase (spermidine-forming), EC 4.1.1.-, 4.1.1.96
   (2S)-2-amino-5-[(3-aminopropyl)amino]pentanoate + H+ → CO2 + Spermidine  (cytosol)
   Genes: cff:CFF8240_0338

2. carboxynorspermidine carboxy-lyase (norspermidine-forming), EC 4.1.1.-, 4.1.1.96
   (2S)-2-amino-4-[(3-aminopropyl)amino]butanoate + H+ → Bis(3-aminopropyl)amine + CO2  (cytosol)
   Genes: cff:CFF8240_0338

3. 4-Guanidinobutanamide amidohydrolase, EC 3.5.1.4
   4-Guanidinobutanamide + H2O → 4-Guanidinobutanoate + NH3  (cytosol)
   Genes: lagg:B0E33_10030

4. L-proline:(acceptor) oxidoreductase, EC 1.5.99.8
   L-Proline + A ⇌ 1-Pyrroline-5-carboxylate + AH2  (cytosol)
   Genes: cff:CFF8240_1241 or cfv:CFVI03293_1293

5. 1-pyrroline-5-carboxylate reductase, EC 1.5.1.2
   NADP + L-Proline ⇌ NADPH + 2 H+ + 1-Pyrroline-5-carboxylate  (cytosol)
   Genes: cff:CFF8240_1569

6. 1-pyrroline-5-carboxylate reductase, EC 1.5.1.2
   NAD + L-Proline ⇌ NADH + 2 H+ + 1-Pyrroline-5-carboxylate  (cytosol)
   Genes: cff:CFF8240_1569

7. D-Aspartate:2-oxoglutarate aminotransferase, EC 2.6.1.21
   D-Aspartate + 4-Hydroxy-2-oxoglutarate ⇌ Oxaloacetate + 4-Hydroxy-L-glutamate  (cytosol)
   Genes: cff:CFF8240_0563

8. L-erythro-4-Hydroxyglutamate:NAD+ oxidoreductase, EC 1.5.1.12, 1.5.99.8
   4-Hydroxy-L-glutamate + NADH + 2 H+ ⇌ L-4-Hydroxyglutamatesemialdehyde + H2O + NAD  (cytosol)
   Genes: cff:CFF8240_1241 or cfv:CFVI03293_1293

9. ARGDC, EC 4.1.1.19
   L-Arginine + H+ ⇌ CO2 + Agmatine  (cytosol)
   Genes: cff:CFF8240_0895

10. AGMATINE-DEIMINASE-RXN, EC 3.5.3.12
   Agmatine + H2O → N-Carbamoylputrescine + NH3  (cytosol)
   Genes: cff:CFF8240_0531

11. N-Carbamoylputrescine amidohydrolase, EC 3.5.1.53
   N-Carbamoylputrescine + H2O + 2 H+ → Putrescine + CO2 + NH3  (cytosol)
   Genes: cfv:CFVI03293_0529

12. 2-N-acetyl-L-ornithine:2-oxoglutarate 5-aminotransferase, EC 2.6.1.11
   2-Oxoglutarate + N-Acetylornithine ⇌ 2-Acetamido-5-oxopentanoate + L-Glutamate  (cytosol)
   Genes: cff:CFF8240_0925

13. 2-N-acetyl-L-ornithine:L-glutamate N-acetyltransferase, EC 2.3.1.35
   N-Acetylornithine + L-Glutamate ⇌ Ornithine + N-Acetyl-L-glutamate  (cytosol)
   Genes: cff:CFF8240_0973

14. Carbamoyl-phosphate:L-ornithine carbamoyltransferase, EC 2.1.3.3
   Ornithine + Carbamoylphosphate → Citrulline + Phosphate + H+  (cytosol)
   Genes: cff:CFF8240_1573

15. ACETYLGLUTKIN-RXN, EC 2.7.2.8
   ATP + N-Acetyl-L-glutamate ⇌ n-acetylglutamyl-phosphate + ADP  (cytosol)
   Genes: cff:CFF8240_1081

16. N-Acetyl-G-Glutamyl-Phosphate Reductase, Irreversible, Mitochondrial, EC 1.2.1.38
   NADPH + H+ + n-acetylglutamyl-phosphate ⇌ NADP + Phosphate + 2-Acetamido-5-oxopentanoate  (cytosol)
   Genes: cff:CFF8240_0328

17. Amino-Acid N-Acetyltransferase, EC 2.3.1.1
   Acetyl-CoA + L-Glutamate → CoA + H+ + N-Acetyl-L-glutamate  (cytosol)
   Genes: cff:CFF8240_0973 or vas:GT360_16340 or cff:CFF8240_1184

18. L-Glutamate 5-semialdehyde:NAD+ oxidoreductase, EC 1.2.1.88, 1.5.1.12
   L-Glutamate5-semialdehyde + H2O + NAD ⇌ NADH + L-Glutamate + 2 H+  (cytosol)
   Genes: cff:CFF8240_1241 or cfv:CFVI03293_1293

19. ATP-L-glutamate 5-phosphotransferase, EC 2.7.2.11
   ATP + L-Glutamate ⇌ ADP + L-Glutamyl 5-phosphate  (cytosol)
   Genes: cff:CFF8240_1535

20. Glutamate-5-Semialdehyde Dehydrogenase, Glyoxysome, EC 1.2.1.41
   L-Glutamyl 5-phosphate + NADPH + H+ → NADP + Phosphate + L-Glutamate5-semialdehyde  (cytosol)
   Genes: cff:CFF8240_0634

21. L-erythro-4-Hydroxyglutamate:2-oxoglutarate aminotransferase, EC 2.6.1.1, 2.6.1.23
   2-Oxoglutarate + (2S,4R)-2-amino-4-hydroxypentanedioate ⇌ (2R)-2-hydroxy-4-oxopentanedioate + L-Glutamate  (cytosol)
   Genes: cff:CFF8240_0897

22. Proline Racemase, EC 5.1.1.4
   L-Proline → D-Proline  (cytosol)
   Genes: hdi:HDIA_0807

23. rxn05124, EC 1.4.3.-, 1.4.3.M3
   gamma-L-Glutamylputrescine + H2O + O2 → gamma-glutamyl-gamma-butyraldehyde + NH3 + H2O2  (cytosol)
   Genes: bac:BamMC406_5161

24. Creatinine iminohydrolase, EC 3.5.4.1, 3.5.4.21
   Creatinine + H2O + H+ ⇌ N-Methylhydantoin + NH3  (cytosol)
   Genes: loki:Lokiarch_40350

25. HPROa, EC 1.5.1.2
   trans-4-Hydroxy-L-proline + NAD ⇌ NADH + 2 H+ + 3-Hydroxy-L-1-pyrroline-5-carboxylate  (cytosol)
   Genes: cff:CFF8240_1569

26. L-hydroxyproline dehydrogenase (NADP), EC 1.5.1.2
   NADP + trans-4-Hydroxy-L-proline ⇌ NADPH + 2 H+ + 3-Hydroxy-L-1-pyrroline-5-carboxylate  (cytosol)
   Genes: cff:CFF8240_1569

Subsystem: Arginine and proline metabolism